A KEGG organism pathway
Organism: Bacillus thuringiensis YBT-1518 (Prokaryotes > Bacteria > Bacilli > Bacillus) (part 2 of 8)
Derived from the reference map by orthology, which does not show that the pathway is active here.

Reaction sequence 8:
6) D-Glyceraldehyde 3-phosphate <=> 3-Phospho-D-glyceroyl phosphate. D-Glyceraldehyde 3-phosphate + Orthophosphate + NAD+ <=> 3-Phospho-D-glyceroyl phosphate + NADH + H+ (R01061, EC 1.2.1.12, 1.2.1.59). Catalysed by glyceraldehyde 3-phosphate dehydrogenase (phosphorylating): YBT1518_28595; glyceraldehyde-3-phosphate dehydrogenase (NAD(P)+) (phosphorylating): YBT1518_25335. Alternatively: D-Glyceraldehyde 3-phosphate + Orthophosphate + NADP+ <=> 3-Phospho-D-glyceroyl phosphate + NADPH + H+ (R01063, EC 1.2.1.59). Catalysed by glyceraldehyde-3-phosphate dehydrogenase (NAD(P)+) (phosphorylating): YBT1518_25335.
7) 3-Phospho-D-glyceroyl phosphate <=> 3-Phospho-D-glycerate. ATP + 3-Phospho-D-glycerate <=> ADP + 3-Phospho-D-glyceroyl phosphate (R01512, EC 2.7.2.3). Catalysed by phosphoglycerate kinase: pgk (YBT1518_28590).
8) 3-Phospho-D-glycerate <=> 2-Phospho-D-glycerate. 2-Phospho-D-glycerate <=> 3-Phospho-D-glycerate (R01518, EC 5.4.2.11, 5.4.2.12). Catalysed by 2,3-bisphosphoglycerate-dependent phosphoglycerate mutase: YBT1518_09810, YBT1518_11465, gpmA (YBT1518_13450), YBT1518_20540, YBT1518_27635; 2,3-bisphosphoglycerate-independent phosphoglycerate mutase: YBT1518_28580.
9) 2-Phospho-D-glycerate <=> Phosphoenolpyruvate. 2-Phospho-D-glycerate <=> Phosphoenolpyruvate + H2O (R00658, EC 4.2.1.11). Catalysed by enolase 1/2/3: eno (YBT1518_28575).
10) Phosphoenolpyruvate <=> Pyruvate. ATP + Pyruvate <=> ADP + Phosphoenolpyruvate (R00200, EC 2.7.1.40). Catalysed by pyruvate kinase: YBT1518_18015, YBT1518_25415.

Reaction sequence 9:
1) 5-Phospho-alpha-D-ribose 1-diphosphate <=> 1-(5-Phospho-D-ribosyl)-ATP. 1-(5-Phospho-D-ribosyl)-ATP + Diphosphate <=> ATP + 5-Phospho-alpha-D-ribose 1-diphosphate (R01071, EC 2.4.2.17). Catalysed by ATP phosphoribosyltransferase: hisG (YBT1518_08050); ATP phosphoribosyltransferase regulatory subunit: hisZ (YBT1518_08045).
2) 1-(5-Phospho-D-ribosyl)-ATP <=> Phosphoribosyl-AMP. 1-(5-Phospho-D-ribosyl)-ATP + H2O <=> Phosphoribosyl-AMP + Diphosphate (R04035, EC 3.6.1.31). Catalysed by phosphoribosyl-ATP pyrophosphohydrolase: hisE (YBT1518_08085).
3) Phosphoribosyl-AMP <=> 5-(5-Phospho-D-ribosylaminoformimino)-1-(5-phosphoribosyl)-imidazole-4-carboxamide. Phosphoribosyl-AMP + H2O <=> 5-(5-Phospho-D-ribosylaminoformimino)-1-(5-phosphoribosyl)-imidazole-4-carboxamide (R04037, EC 3.5.4.19). Catalysed by phosphoribosyl-AMP cyclohydrolase: hisI (YBT1518_08080).
4) 5-(5-Phospho-D-ribosylaminoformimino)-1-(5-phosphoribosyl)-imidazole-4-carboxamide <=> N-(5'-Phospho-D-1'-ribulosylformimino)-5-amino-1-(5''-phospho-D-ribosyl)-4-imidazolecarboxamide (R04640, EC 5.3.1.16). Catalysed by phosphoribosylformimino-5-aminoimidazole carboxamide ribotide isomerase: YBT1518_08070.
5) N-(5'-Phospho-D-1'-ribulosylformimino)-5-amino-1-(5''-phospho-D-ribosyl)-4-imidazolecarboxamide <=> D-erythro-1-(Imidazol-4-yl)glycerol 3-phosphate. N-(5'-Phospho-D-1'-ribulosylformimino)-5-amino-1-(5''-phospho-D-ribosyl)-4-imidazolecarboxamide + L-Glutamine <=> D-erythro-1-(Imidazol-4-yl)glycerol 3-phosphate + 1-(5'-Phosphoribosyl)-5-amino-4-imidazolecarboxamide + L-Glutamate (R04558, EC 4.3.2.10). Catalysed by imidazole glycerol-phosphate synthase subunit HisF: YBT1518_08075; imidazole glycerol-phosphate synthase subunit HisH: hisH (YBT1518_08065).
6) D-erythro-1-(Imidazol-4-yl)glycerol 3-phosphate <=> 3-(Imidazol-4-yl)-2-oxopropyl phosphate. D-erythro-1-(Imidazol-4-yl)glycerol 3-phosphate <=> 3-(Imidazol-4-yl)-2-oxopropyl phosphate + H2O (R03457, EC 4.2.1.19). Catalysed by imidazoleglycerol-phosphate dehydratase: hisB (YBT1518_08060).
7) 3-(Imidazol-4-yl)-2-oxopropyl phosphate <=> L-Histidinol phosphate. L-Histidinol phosphate + 2-Oxoglutarate <=> 3-(Imidazol-4-yl)-2-oxopropyl phosphate + L-Glutamate (R03243, EC 2.6.1.9). Catalysed by histidinol-phosphate aminotransferase: YBT1518_08620, YBT1518_16270.
8) L-Histidinol phosphate <=> L-Histidinol. L-Histidinol phosphate + H2O <=> L-Histidinol + Orthophosphate (R03013, EC 3.1.3.15). Catalysed by histidinol-phosphatase (PHP family): YBT1518_08090.
9) L-Histidinol <=> L-Histidinal. L-Histidinol + NAD+ <=> L-Histidinal + NADH + H+ (R03012, EC 1.1.1.23). Catalysed by histidinol dehydrogenase: hisD (YBT1518_08055).
10) L-Histidinal <=> L-Histidine. L-Histidinal + H2O + NAD+ <=> L-Histidine + NADH + H+ (R01163, EC 1.1.1.23). Catalysed by histidinol dehydrogenase: hisD.

Reaction sequence 10:
1) L-Aspartate <=> 4-Phospho-L-aspartate. ATP + L-Aspartate <=> ADP + 4-Phospho-L-aspartate (R00480, EC 2.7.2.4). Catalysed by aspartate kinase: YBT1518_10135, YBT1518_20850.
2) 4-Phospho-L-aspartate <=> L-Aspartate 4-semialdehyde. L-Aspartate 4-semialdehyde + Orthophosphate + NADP+ <=> 4-Phospho-L-aspartate + NADPH + H+ (R02291, EC 1.2.1.11). Catalysed by aspartate-semialdehyde dehydrogenase: YBT1518_13065, YBT1518_20855.
3) L-Aspartate 4-semialdehyde <=> (2S,4S)-4-Hydroxy-2,3,4,5-tetrahydrodipicolinate. L-Aspartate 4-semialdehyde + Pyruvate <=> (2S,4S)-4-Hydroxy-2,3,4,5-tetrahydrodipicolinate + H2O (R10147, EC 4.3.3.7). Catalysed by 4-hydroxy-tetrahydrodipicolinate synthase: YBT1518_15620, YBT1518_20845.
4) (2S,4S)-4-Hydroxy-2,3,4,5-tetrahydrodipicolinate <=> 2,3,4,5-Tetrahydrodipicolinate. 2,3,4,5-Tetrahydrodipicolinate + NAD+ + H2O <=> (2S,4S)-4-Hydroxy-2,3,4,5-tetrahydrodipicolinate + NADH + H+ (R04198, EC 1.17.1.8). Catalysed by 4-hydroxy-tetrahydrodipicolinate reductase: YBT1518_08690. Alternatively: 2,3,4,5-Tetrahydrodipicolinate + NADP+ + H2O <=> (2S,4S)-4-Hydroxy-2,3,4,5-tetrahydrodipicolinate + NADPH + H+ (R04199, EC 1.17.1.8). Catalysed by 4-hydroxy-tetrahydrodipicolinate reductase: YBT1518_08690.
5) 2,3,4,5-Tetrahydrodipicolinate <=> N-Acetyl-L-2-amino-6-oxopimelate. 2,3,4,5-Tetrahydrodipicolinate + Acetyl-CoA + H2O <=> N-Acetyl-L-2-amino-6-oxopimelate + CoA (R04364, EC 2.3.1.89). Catalysed by tetrahydrodipicolinate N-acetyltransferase: YBT1518_22080.
6) N-Acetyl-L-2-amino-6-oxopimelate <=> N6-Acetyl-LL-2,6-diaminoheptanedioate. N6-Acetyl-LL-2,6-diaminoheptanedioate + 2-Oxoglutarate <=> N-Acetyl-L-2-amino-6-oxopimelate + L-Glutamate (R04467, EC 2.6.1.-). Catalysed by aminotransferase: YBT1518_22220.
7) N6-Acetyl-LL-2,6-diaminoheptanedioate <=> LL-2,6-Diaminoheptanedioate. N6-Acetyl-LL-2,6-diaminoheptanedioate + H2O <=> Acetate + LL-2,6-Diaminoheptanedioate (R02733, EC 3.5.1.47). Catalysed by N-acetyldiaminopimelate deacetylase: YBT1518_22075.
8) LL-2,6-Diaminoheptanedioate <=> meso-2,6-Diaminoheptanedioate (R02735, EC 5.1.1.7). Catalysed by diaminopimelate epimerase: dapF (YBT1518_27460).
9) meso-2,6-Diaminoheptanedioate <=> L-Lysine. meso-2,6-Diaminoheptanedioate <=> L-Lysine + CO2 (R00451, EC 4.1.1.20). Catalysed by diaminopimelate decarboxylase: YBT1518_08120.

Reaction sequence 11 (genes listed for only part of it):
1) L-Aspartate <=> 4-Phospho-L-aspartate. Reaction R00480 (YBT1518_10135, YBT1518_20850), as in step 1 of reaction sequence 10.
2) 4-Phospho-L-aspartate <=> L-Aspartate 4-semialdehyde. Reaction R02291 (YBT1518_13065, YBT1518_20855), as in step 2 of reaction sequence 10.
3) L-Aspartate 4-semialdehyde <=> L-Homoserine. L-Homoserine + NAD+ <=> L-Aspartate 4-semialdehyde + NADH + H+ (R01773, EC 1.1.1.3). Catalysed by homoserine dehydrogenase: YBT1518_10955, YBT1518_14385, YBT1518_30380. Alternatively: L-Homoserine + NADP+ <=> L-Aspartate 4-semialdehyde + NADPH + H+ (R01775, EC 1.1.1.3). Catalysed by homoserine dehydrogenase: YBT1518_10955, YBT1518_14385, YBT1518_30380.
4) L-Homoserine <=> O-Succinyl-L-homoserine. Succinyl-CoA + L-Homoserine <=> CoA + O-Succinyl-L-homoserine (R01777, EC 2.3.1.46). Catalysed by homoserine O-acetyltransferase/O-succinyltransferase: YBT1518_26200; homoserine O-succinyltransferase/O-acetyltransferase: YBT1518_30385.
5) O-Succinyl-L-homoserine <=> L-Cystathionine. O-Succinyl-L-homoserine + L-Cysteine <=> L-Cystathionine + Succinate (R03260, EC 2.5.1.48). Catalysed by cystathionine gamma-synthase: YBT1518_23500.
6) From the product of step 3: L-Homoserine <=> O-Phospho-L-homoserine. ATP + L-Homoserine <=> ADP + O-Phospho-L-homoserine (R01771, EC 2.7.1.39). Catalysed by homoserine kinase: YBT1518_10965.
7) O-Phospho-L-homoserine <=> L-Cystathionine. Reaction R13363. No gene is listed for this step.
8) L-Cystathionine <=> L-Homocysteine. L-Cystathionine + H2O <=> L-Homocysteine + Ammonia + Pyruvate (R01286, EC 4.4.1.13). Catalysed by cysteine-S-conjugate beta-lyase: YBT1518_23505; cysteine-S-conjugate beta-lyase: YBT1518_27030.
9) L-Homocysteine <=> L-Methionine. 5-Methyltetrahydrofolate + L-Homocysteine <=> Tetrahydrofolate + L-Methionine (R00946, EC 2.1.1.13). Catalysed by 5-methyltetrahydrofolate--homocysteine methyltransferase: YBT1518_23490; methionine synthase / methylenetetrahydrofolate reductase (NADH): YBT1518_23495. Alternatively: 5-Methyltetrahydropteroyltri-L-glutamate + L-Homocysteine <=> Tetrahydropteroyltri-L-glutamate + L-Methionine (R04405, EC 2.1.1.14). Catalysed by 5-methyltetrahydropteroyltriglutamate--homocysteine methyltransferase: YBT1518_22190.

Reaction sequence 12:
1) Malonyl-[acyl-carrier protein] <=> Malonyl-[acp] methyl ester. S-Adenosyl-L-methionine + Malonyl-[acyl-carrier protein] <=> S-Adenosyl-L-homocysteine + Malonyl-[acp] methyl ester (R09543, EC 2.1.1.197). Catalysed by malonyl-CoA O-methyltransferase: YBT1518_22770.
2) Malonyl-[acp] methyl ester <=> 3-Ketoglutaryl-[acp] methyl ester. Malonyl-[acp] methyl ester + Malonyl-[acyl-carrier protein] <=> 3-Ketoglutaryl-[acp] methyl ester + CO2 + Acyl-carrier protein (R10115, EC 2.3.1.179). Catalysed by 3-oxoacyl-[acyl-carrier-protein] synthase II: YBT1518_06930.
3) 3-Ketoglutaryl-[acp] methyl ester <=> 3-Hydroxyglutaryl-[acp] methyl ester. 3-Ketoglutaryl-[acp] methyl ester + NADPH + H+ <=> 3-Hydroxyglutaryl-[acp] methyl ester + NADP+ (R10116, EC 1.1.1.100). Catalysed by 3-oxoacyl-[acyl-carrier protein] reductase: YBT1518_00810, YBT1518_17355, YBT1518_18035, YBT1518_18335, fabG.
4) 3-Hydroxyglutaryl-[acp] methyl ester <=> Enoylglutaryl-[acp] methyl ester. 3-Hydroxyglutaryl-[acp] methyl ester <=> Enoylglutaryl-[acp] methyl ester + H2O (R10117, EC 4.2.1.59). Catalysed by 3-hydroxyacyl-[acyl-carrier-protein] dehydratase: YBT1518_15985, fabZ.
5) Enoylglutaryl-[acp] methyl ester <=> Glutaryl-[acp] methyl ester. Enoylglutaryl-[acp] methyl ester + NADPH + H+ <=> Glutaryl-[acp] methyl ester + NADP+ (R10118, EC 1.3.1.10). Catalysed by enoyl-[acyl-carrier protein] reductase I: YBT1518_07140.
6) Glutaryl-[acp] methyl ester <=> 3-Ketopimeloyl-[acp] methyl ester. Glutaryl-[acp] methyl ester + Malonyl-[acyl-carrier protein] <=> 3-Ketopimeloyl-[acp] methyl ester + CO2 + Acyl-carrier protein (R10119, EC 2.3.1.179). Catalysed by 3-oxoacyl-[acyl-carrier-protein] synthase II: YBT1518_06930.
7) 3-Ketopimeloyl-[acp] methyl ester <=> 3-Hydroxypimeloyl-[acp] methyl ester. 3-Ketopimeloyl-[acp] methyl ester + NADPH + H+ <=> 3-Hydroxypimeloyl-[acp] methyl ester + NADP+ (R10120, EC 1.1.1.100). Catalysed by 3-oxoacyl-[acyl-carrier protein] reductase: YBT1518_00810, YBT1518_17355, YBT1518_18035, YBT1518_18335, fabG.
8) 3-Hydroxypimeloyl-[acp] methyl ester <=> Enoylpimeloyl-[acp] methyl ester. 3-Hydroxypimeloyl-[acp] methyl ester <=> Enoylpimeloyl-[acp] methyl ester + H2O (R10121, EC 4.2.1.59). Catalysed by 3-hydroxyacyl-[acyl-carrier-protein] dehydratase: YBT1518_15985, fabZ.
9) Enoylpimeloyl-[acp] methyl ester <=> Pimeloyl-[acyl-carrier protein] methyl ester. Enoylpimeloyl-[acp] methyl ester + NADPH + H+ <=> Pimeloyl-[acyl-carrier protein] methyl ester + NADP+ (R10122, EC 1.3.1.10). Catalysed by enoyl-[acyl-carrier protein] reductase I: YBT1518_07140.
10) Pimeloyl-[acyl-carrier protein] methyl ester <=> Pimeloyl-[acyl-carrier protein]. Pimeloyl-[acyl-carrier protein] methyl ester + H2O <=> Pimeloyl-[acyl-carrier protein] + Methanol (R09725, EC 3.1.1.85). Catalysed by pimeloyl-[acyl-carrier protein] methyl ester esterase: YBT1518_22775.

Reaction sequence 13:
1) GTP <=> 2,5-Diamino-6-(5-phospho-D-ribosylamino)pyrimidin-4(3H)-one. GTP + 4 H2O <=> Formate + 2,5-Diamino-6-(5-phospho-D-ribosylamino)pyrimidin-4(3H)-one + 2 Orthophosphate (R00425, EC 3.5.4.25). Catalysed by GTP cyclohydrolase II: YBT1518_18375; 3,4-dihydroxy 2-butanone 4-phosphate synthase / GTP cyclohydrolase II: YBT1518_22755.
2) 2,5-Diamino-6-(5-phospho-D-ribosylamino)pyrimidin-4(3H)-one <=> 5-Amino-6-(5'-phosphoribosylamino)uracil. 2,5-Diamino-6-(5-phospho-D-ribosylamino)pyrimidin-4(3H)-one + H2O <=> 5-Amino-6-(5'-phosphoribosylamino)uracil + Ammonia (R03459, EC 3.5.4.26). Catalysed by diaminohydroxyphosphoribosylaminopyrimidine deaminase / 5-amino-6-(5-phosphoribosylamino)uracil reductase: YBT1518_18370, YBT1518_22745.
3) 5-Amino-6-(5'-phosphoribosylamino)uracil <=> 5-Amino-6-(5'-phospho-D-ribitylamino)uracil. 5-Amino-6-(5'-phospho-D-ribitylamino)uracil + NADP+ <=> 5-Amino-6-(5'-phosphoribosylamino)uracil + NADPH + H+ (R03458, EC 1.1.1.193). Catalysed by diaminohydroxyphosphoribosylaminopyrimidine deaminase / 5-amino-6-(5-phosphoribosylamino)uracil reductase: YBT1518_18370, YBT1518_22745.
4) 5-Amino-6-(5'-phospho-D-ribitylamino)uracil <=> 5-Amino-6-(1-D-ribitylamino)uracil. 5-Amino-6-(5'-phospho-D-ribitylamino)uracil + H2O <=> 5-Amino-6-(1-D-ribitylamino)uracil + Orthophosphate (R07280, EC 3.1.3.104). Catalysed by 5-amino-6-(5-phospho-D-ribitylamino)uracil phosphatase: YBT1518_06885.
5) New starting compound: D-Ribulose 5-phosphate <=> L-3,4-Dihydroxybutan-2-one 4-phosphate. D-Ribulose 5-phosphate <=> L-3,4-Dihydroxybutan-2-one 4-phosphate + Formate (R07281, EC 4.1.99.12). Catalysed by 3,4-dihydroxy 2-butanone 4-phosphate synthase / GTP cyclohydrolase II: YBT1518_22755.
6) 5-Amino-6-(1-D-ribitylamino)uracil + L-3,4-Dihydroxybutan-2-one 4-phosphate <=> 6,7-Dimethyl-8-(D-ribityl)lumazine. 5-Amino-6-(1-D-ribitylamino)uracil + L-3,4-Dihydroxybutan-2-one 4-phosphate <=> 6,7-Dimethyl-8-(D-ribityl)lumazine + 2 H2O + Orthophosphate (R04457, EC 2.5.1.78). Catalysed by 6,7-dimethyl-8-ribityllumazine synthase: ribH (YBT1518_22760).
7) 6,7-Dimethyl-8-(D-ribityl)lumazine <=> Riboflavin. 2 6,7-Dimethyl-8-(D-ribityl)lumazine <=> Riboflavin + 5-Amino-6-(1-D-ribitylamino)uracil (R00066, EC 2.5.1.9). Catalysed by riboflavin synthase: YBT1518_22750.
8) Riboflavin <=> FMN. ATP + Riboflavin <=> ADP + FMN (R00549, EC 2.7.1.26). Catalysed by riboflavin kinase / FMN adenylyltransferase: YBT1518_20895.
9) FMN <=> FAD. ATP + FMN <=> Diphosphate + FAD (R00161, EC 2.7.7.2). Catalysed by riboflavin kinase / FMN adenylyltransferase: YBT1518_20895.

Reaction sequence 14:
1) Oxaloacetate <=> Phosphoenolpyruvate. ATP + Oxaloacetate <=> ADP + Phosphoenolpyruvate + CO2 (R00341, EC 4.1.1.49). Catalysed by phosphoenolpyruvate carboxykinase (ATP): YBT1518_26380.
2) Phosphoenolpyruvate <=> 2-Phospho-D-glycerate. Reaction R00658 (eno), as in step 9 of reaction sequence 8.
3) 2-Phospho-D-glycerate <=> 3-Phospho-D-glycerate. Reaction R01518 (YBT1518_09810, YBT1518_11465, gpmA, YBT1518_20540, YBT1518_27635, YBT1518_28580), as in step 8 of reaction sequence 8.
4) 3-Phospho-D-glycerate <=> 3-Phospho-D-glyceroyl phosphate. Reaction R01512 (pgk), as in step 7 of reaction sequence 8.
5) 3-Phospho-D-glyceroyl phosphate <=> D-Glyceraldehyde 3-phosphate. Reaction R01061 (YBT1518_28595, YBT1518_25335), as in step 6 of reaction sequence 8. Alternatively: Reaction R01063 (YBT1518_25335), as in step 6 of reaction sequence 8.
6) D-Glyceraldehyde 3-phosphate <=> Glycerone phosphate. Reaction R01015 (tpiA), as in step 5 of reaction sequence 8.
7) Glycerone phosphate + D-Glyceraldehyde 3-phosphate <=> D-Fructose 1,6-bisphosphate. Reaction R01068 (YBT1518_30015), as in step 4 of reaction sequence 8.
8) D-Fructose 1,6-bisphosphate <=> D-Fructose 6-phosphate. D-Fructose 1,6-bisphosphate + H2O <=> D-Fructose 6-phosphate + Orthophosphate (R00762, EC 3.1.3.11). Catalysed by fructose-1,6-bisphosphatase II: YBT1518_27585, glpX (YBT1518_30005).

Reaction sequence 15:
1) Chorismate <=> Isochorismate (R01717, EC 5.4.4.2). Catalysed by isochorismate synthase: YBT1518_12765; menaquinone-specific isochorismate synthase: YBT1518_26885.
2) Isochorismate <=> 2-Succinyl-5-enolpyruvyl-6-hydroxy-3-cyclohexene-1-carboxylate. Isochorismate + 2-Oxoglutarate <=> 2-Succinyl-5-enolpyruvyl-6-hydroxy-3-cyclohexene-1-carboxylate + CO2 (R08165, EC 2.2.1.9). Catalysed by 2-succinyl-5-enolpyruvyl-6-hydroxy-3-cyclohexene-1-carboxylate synthase: YBT1518_26880.
3) 2-Succinyl-5-enolpyruvyl-6-hydroxy-3-cyclohexene-1-carboxylate <=> (1R,6R)-6-Hydroxy-2-succinylcyclohexa-2,4-diene-1-carboxylate. 2-Succinyl-5-enolpyruvyl-6-hydroxy-3-cyclohexene-1-carboxylate <=> (1R,6R)-6-Hydroxy-2-succinylcyclohexa-2,4-diene-1-carboxylate + Pyruvate (R08166, EC 4.2.99.20). Catalysed by 2-succinyl-6-hydroxy-2,4-cyclohexadiene-1-carboxylate synthase: YBT1518_26875.
4) (1R,6R)-6-Hydroxy-2-succinylcyclohexa-2,4-diene-1-carboxylate <=> 2-Succinylbenzoate. 2-Succinylbenzoate + H2O <=> (1R,6R)-6-Hydroxy-2-succinylcyclohexa-2,4-diene-1-carboxylate (R04031, EC 4.2.1.113). Catalysed by o-succinylbenzoate synthase: YBT1518_26860.
5) 2-Succinylbenzoate <=> 2-Succinylbenzoyl-CoA. ATP + 2-Succinylbenzoate + CoA <=> AMP + Diphosphate + 2-Succinylbenzoyl-CoA (R04030, EC 6.2.1.26). Catalysed by o-succinylbenzoate---CoA ligase: YBT1518_26865.
6) 2-Succinylbenzoyl-CoA <=> 1,4-Dihydroxy-2-naphthoyl-CoA. 2-Succinylbenzoyl-CoA <=> 1,4-Dihydroxy-2-naphthoyl-CoA + H2O (R07263, EC 4.1.3.36). Catalysed by naphthoate synthase: YBT1518_26870.
7) 1,4-Dihydroxy-2-naphthoyl-CoA <=> 1,4-Dihydroxy-2-naphthoate. 1,4-Dihydroxy-2-naphthoyl-CoA + H2O <=> 1,4-Dihydroxy-2-naphthoate + CoA (R07262, EC 3.1.2.28). Catalysed by 1,4-dihydroxy-2-naphthoyl-CoA hydrolase: YBT1518_27075.
8) 1,4-Dihydroxy-2-naphthoate + all-trans-Polyprenyl diphosphate <=> Demethylmenaquinol. all-trans-Polyprenyl diphosphate + 1,4-Dihydroxy-2-naphthoate <=> Demethylmenaquinol + Diphosphate + CO2 (R10757, EC 2.5.1.74). Catalysed by 1,4-dihydroxy-2-naphthoate polyprenyltransferase: YBT1518_17215, YBT1518_26890.
9) Demethylmenaquinol <=> Menaquinol. Demethylmenaquinol + S-Adenosyl-L-methionine <=> Menaquinol + S-Adenosyl-L-homocysteine (R09736, EC 2.1.1.163). Catalysed by demethylmenaquinone methyltransferase / 2-methoxy-6-polyprenyl-1,4-benzoquinol methylase: ubiE (YBT1518_08595).

Reaction sequence 16:
1) D-Glyceraldehyde 3-phosphate + Pyruvate <=> 1-Deoxy-D-xylulose 5-phosphate. Pyruvate + D-Glyceraldehyde 3-phosphate <=> 1-Deoxy-D-xylulose 5-phosphate + CO2 (R05636, EC 2.2.1.7). Catalysed by 1-deoxy-D-xylulose-5-phosphate synthase: YBT1518_23080.
2) 1-Deoxy-D-xylulose 5-phosphate <=> 2-C-Methyl-D-erythritol 4-phosphate. 2-C-Methyl-D-erythritol 4-phosphate + NADP+ <=> 1-Deoxy-D-xylulose 5-phosphate + NADPH + H+ (R05688, EC 1.1.1.267). Catalysed by 1-deoxy-D-xylulose-5-phosphate reductoisomerase: YBT1518_18145, YBT1518_20955.
3) 2-C-Methyl-D-erythritol 4-phosphate <=> 4-(Cytidine 5'-diphospho)-2-C-methyl-D-erythritol. 2-C-Methyl-D-erythritol 4-phosphate + CTP <=> 4-(Cytidine 5'-diphospho)-2-C-methyl-D-erythritol + Diphosphate (R05633, EC 2.7.7.60). Catalysed by 2-C-methyl-D-erythritol 4-phosphate cytidylyltransferase: ispD (YBT1518_00410).
4) 4-(Cytidine 5'-diphospho)-2-C-methyl-D-erythritol <=> 2-Phospho-4-(cytidine 5'-diphospho)-2-C-methyl-D-erythritol. 4-(Cytidine 5'-diphospho)-2-C-methyl-D-erythritol + ATP <=> 2-Phospho-4-(cytidine 5'-diphospho)-2-C-methyl-D-erythritol + ADP (R05634, EC 2.7.1.148). Catalysed by 4-diphosphocytidyl-2-C-methyl-D-erythritol kinase: ipk (YBT1518_00200).
5) 2-Phospho-4-(cytidine 5'-diphospho)-2-C-methyl-D-erythritol <=> 2-C-Methyl-D-erythritol 2,4-cyclodiphosphate. 2-Phospho-4-(cytidine 5'-diphospho)-2-C-methyl-D-erythritol <=> 2-C-Methyl-D-erythritol 2,4-cyclodiphosphate + CMP (R05637, EC 4.6.1.12). Catalysed by 2-C-methyl-D-erythritol 2,4-cyclodiphosphate synthase: ispF (YBT1518_00415).
6) 2-C-Methyl-D-erythritol 2,4-cyclodiphosphate <=> 1-Hydroxy-2-methyl-2-butenyl 4-diphosphate. 2-C-Methyl-D-erythritol 2,4-cyclodiphosphate + 2 Reduced ferredoxin <=> 1-Hydroxy-2-methyl-2-butenyl 4-diphosphate + H2O + 2 Oxidized ferredoxin (R08689, EC 1.17.7.1). Catalysed by (E)-4-hydroxy-3-methylbut-2-enyl-diphosphate synthase: ispG (YBT1518_23835). Alternatively: 1-Hydroxy-2-methyl-2-butenyl 4-diphosphate + H2O + Oxidized flavodoxin <=> 2-C-Methyl-D-erythritol 2,4-cyclodiphosphate + Reduced flavodoxin (R10859, EC 1.17.7.3). Catalysed by (E)-4-hydroxy-3-methylbut-2-enyl-diphosphate synthase: ispG.
7) 1-Hydroxy-2-methyl-2-butenyl 4-diphosphate <=> Isopentenyl diphosphate. 1-Hydroxy-2-methyl-2-butenyl 4-diphosphate + 2 Reduced ferredoxin + 2 H+ <=> Isopentenyl diphosphate + 2 Oxidized ferredoxin + H2O (R05884, EC 1.17.7.4). Catalysed by 4-hydroxy-3-methylbut-2-en-1-yl diphosphate reductase: ispH (YBT1518_23880).
8) Isopentenyl diphosphate <=> Dimethylallyl diphosphate (R01123, EC 5.3.3.2). Catalysed by isopentenyl-diphosphate Delta-isomerase: YBT1518_08520.

Reaction sequence 17:
1) L-Glutamyl-tRNA(Glu) <=> (S)-4-Amino-5-oxopentanoate. L-Glutamyl-tRNA(Glu) + NADPH + H+ <=> (S)-4-Amino-5-oxopentanoate + tRNA(Glu) + NADP+ (R04109, EC 1.2.1.70). Catalysed by glutamyl-tRNA reductase: hemA (YBT1518_24785).
2) (S)-4-Amino-5-oxopentanoate <=> 5-Aminolevulinate. 5-Aminolevulinate <=> (S)-4-Amino-5-oxopentanoate (R02272, EC 5.4.3.8). Catalysed by glutamate-1-semialdehyde 2,1-aminomutase: YBT1518_02815, YBT1518_24760.
3) 5-Aminolevulinate <=> Porphobilinogen. 2 5-Aminolevulinate <=> Porphobilinogen + 2 H2O (R00036, EC 4.2.1.24). Catalysed by porphobilinogen synthase: YBT1518_24765.
4) Porphobilinogen <=> Hydroxymethylbilane. 4 Porphobilinogen + H2O <=> Hydroxymethylbilane + 4 Ammonia (R00084, EC 2.5.1.61). Catalysed by hydroxymethylbilane synthase: hemC (YBT1518_24775).
5) Hydroxymethylbilane <=> Uroporphyrinogen III. Hydroxymethylbilane <=> Uroporphyrinogen III + H2O (R03165, EC 4.2.1.75). Catalysed by uroporphyrinogen-III synthase: hemD (YBT1518_24770); uroporphyrinogen III methyltransferase / synthase: YBT1518_11790.
6) Uroporphyrinogen III <=> Coproporphyrinogen III. Uroporphyrinogen III <=> Coproporphyrinogen III + 4 CO2 (R03197, EC 4.1.1.37). Catalysed by uroporphyrinogen decarboxylase: hemE (YBT1518_06470).
7) Coproporphyrinogen III <=> Coproporphyrin III. Coproporphyrinogen III + 3 Oxygen <=> Coproporphyrin III + 3 Hydrogen peroxide (R04178, EC 1.3.3.15). Catalysed by protoporphyrinogen/coproporphyrinogen III oxidase: YBT1518_06480, YBT1518_13020.
8) Coproporphyrin III <=> Fe-coproporphyrin III. Fe-coproporphyrin III + 2 H+ <=> Coproporphyrin III + Fe2+ (R11329, EC 4.99.1.9). Catalysed by protoporphyrin/coproporphyrin ferrochelatase: YBT1518_06475, YBT1518_06825.
9) Fe-coproporphyrin III <=> Heme. Fe-coproporphyrin III + 2 Hydrogen peroxide <=> Heme + 2 CO2 + 4 H2O (R11522, EC 1.3.98.5). Catalysed by hydrogen peroxide-dependent heme synthase: YBT1518_30300.

Reaction sequence 18:
1) ADP <=> dADP. dADP + Thioredoxin disulfide + H2O <=> Thioredoxin + ADP (R02017, EC 1.17.4.1). Catalysed by ribonucleoside-diphosphate reductase alpha chain: YBT1518_07785; ribonucleoside-diphosphate reductase beta chain: nrdF (YBT1518_07790).
2) dADP <=> dATP. ATP + dADP <=> ADP + dATP (R01137, EC 2.7.4.6). Catalysed by nucleoside-diphosphate kinase: ndk (YBT1518_08605).
3) New starting compound: GDP <=> dGDP. dGDP + Thioredoxin disulfide + H2O <=> GDP + Thioredoxin (R02019, EC 1.17.4.1). Catalysed by ribonucleoside-diphosphate reductase alpha chain: YBT1518_07785; ribonucleoside-diphosphate reductase beta chain: nrdF.
4) dGDP <=> dGTP. ATP + dGDP <=> ADP + dGTP (R01857, EC 2.7.4.6). Catalysed by nucleoside-diphosphate kinase: ndk.
5) New starting compound: CDP <=> dCDP. dCDP + Thioredoxin disulfide + H2O <=> Thioredoxin + CDP (R02024, EC 1.17.4.1). Catalysed by ribonucleoside-diphosphate reductase alpha chain: YBT1518_07785; ribonucleoside-diphosphate reductase beta chain: nrdF.
6) dCDP <=> dCTP. ATP + dCDP <=> ADP + dCTP (R02326, EC 2.7.4.6). Catalysed by nucleoside-diphosphate kinase: ndk.
7) New starting compound: UDP <=> dUDP. dUDP + Thioredoxin disulfide + H2O <=> Thioredoxin + UDP (R02018, EC 1.17.4.1). Catalysed by ribonucleoside-diphosphate reductase alpha chain: YBT1518_07785; ribonucleoside-diphosphate reductase beta chain: nrdF.
8) dUDP <=> dUTP. ATP + dUDP <=> ADP + dUTP (R02331, EC 2.7.4.6). Catalysed by nucleoside-diphosphate kinase: ndk.

Reaction sequence 19:
1) L-Glutamyl-tRNA(Glu) <=> (S)-4-Amino-5-oxopentanoate. Reaction R04109 (hemA), as in step 1 of reaction sequence 17.
2) (S)-4-Amino-5-oxopentanoate <=> 5-Aminolevulinate. Reaction R02272 (YBT1518_02815, YBT1518_24760), as in step 2 of reaction sequence 17.
3) 5-Aminolevulinate <=> Porphobilinogen. Reaction R00036 (YBT1518_24765), as in step 3 of reaction sequence 17.
4) Porphobilinogen <=> Hydroxymethylbilane. Reaction R00084 (hemC), as in step 4 of reaction sequence 17.
5) Hydroxymethylbilane <=> Uroporphyrinogen III. Reaction R03165 (hemD, YBT1518_11790), as in step 5 of reaction sequence 17.
6) Uroporphyrinogen III <=> Precorrin 2. 2 S-Adenosyl-L-methionine + Uroporphyrinogen III <=> 2 S-Adenosyl-L-homocysteine + Precorrin 2 (R03194, EC 2.1.1.107). Catalysed by uroporphyrin-III C-methyltransferase: YBT1518_08155; uroporphyrinogen III methyltransferase / synthase: YBT1518_11790.
7) Precorrin 2 <=> Sirohydrochlorin. Precorrin 2 + NAD+ <=> Sirohydrochlorin + NADH + H+ (R03947, EC 1.3.1.76). Catalysed by precorrin-2 dehydrogenase: YBT1518_08165, YBT1518_11780.
8) Sirohydrochlorin <=> Siroheme. Siroheme + 2 H+ <=> Fe2+ + Sirohydrochlorin (R02864, EC 4.99.1.4). Catalysed by sirohydrochlorin ferrochelatase: YBT1518_08160.

Reaction sequence 20:
1) GTP <=> Formamidopyrimidine nucleoside triphosphate. Reaction R00428 (folE), as in step 1 of reaction sequence 3.
2) Formamidopyrimidine nucleoside triphosphate <=> 2,5-Diaminopyrimidine nucleoside triphosphate. Reaction R05046 (folE), as in step 2 of reaction sequence 3.
3) 2,5-Diaminopyrimidine nucleoside triphosphate <=> 2,5-Diamino-6-(5'-triphosphoryl-3',4'-trihydroxy-2'-oxopentyl)-amino-4-oxopyrimidine. Reaction R05048 (folE), as in step 3 of reaction sequence 3.
4) 2,5-Diamino-6-(5'-triphosphoryl-3',4'-trihydroxy-2'-oxopentyl)-amino-4-oxopyrimidine <=> 7,8-Dihydroneopterin 3'-triphosphate. Reaction R04639 (folE), as in step 4 of reaction sequence 3.
5) 7,8-Dihydroneopterin 3'-triphosphate <=> 6-Carboxy-5,6,7,8-tetrahydropterin. 7,8-Dihydroneopterin 3'-triphosphate + H2O <=> 6-Carboxy-5,6,7,8-tetrahydropterin + Acetaldehyde + Triphosphate (R09959, EC 4.1.2.50). Catalysed by 6-pyruvoyltetrahydropterin/6-carboxytetrahydropterin synthase: YBT1518_07735.
6) 6-Carboxy-5,6,7,8-tetrahydropterin <=> 7-Carboxy-7-carbaguanine. 6-Carboxy-5,6,7,8-tetrahydropterin <=> 7-Carboxy-7-carbaguanine + Ammonia (R10002, EC 4.3.99.3). Catalysed by 7-carboxy-7-deazaguanine synthase: YBT1518_07740.
7) 7-Carboxy-7-carbaguanine <=> 7-Cyano-7-carbaguanine. 2 ATP + Ammonia + 7-Carboxy-7-carbaguanine <=> 2 AMP + 2 Diphosphate + 7-Cyano-7-carbaguanine (R09978, EC 6.3.4.20). Catalysed by 7-cyano-7-deazaguanine synthase: YBT1518_07730.
8) 7-Cyano-7-carbaguanine <=> 7-Aminomethyl-7-carbaguanine. 7-Aminomethyl-7-carbaguanine + 2 NADP+ <=> 7-Cyano-7-carbaguanine + 2 NADPH + 2 H+ (R07605, EC 1.7.1.13). Catalysed by 7-cyano-7-deazaguanine reductase: YBT1518_07745.

Reaction sequence 21:
1) Phosphoenolpyruvate + D-Erythrose 4-phosphate <=> 2-Dehydro-3-deoxy-D-arabino-heptonate 7-phosphate. Phosphoenolpyruvate + D-Erythrose 4-phosphate + H2O <=> 2-Dehydro-3-deoxy-D-arabino-heptonate 7-phosphate + Orthophosphate (R01826, EC 2.5.1.54). Catalysed by 3-deoxy-7-phosphoheptulonate synthase: YBT1518_25915; 3-deoxy-7-phosphoheptulonate synthase / chorismate mutase: YBT1518_16280.
2) 2-Dehydro-3-deoxy-D-arabino-heptonate 7-phosphate <=> 3-Dehydroquinate. 2-Dehydro-3-deoxy-D-arabino-heptonate 7-phosphate <=> 3-Dehydroquinate + Orthophosphate (R03083, EC 4.2.3.4). Catalysed by 3-dehydroquinate synthase: aroB (YBT1518_08615).
3) 3-Dehydroquinate <=> 3-Dehydroshikimate. 3-Dehydroquinate <=> 3-Dehydroshikimate + H2O (R03084, EC 4.2.1.10). Catalysed by 3-dehydroquinate dehydratase II: YBT1518_23190.
4) 3-Dehydroshikimate <=> Shikimate. Shikimate + NADP+ <=> 3-Dehydroshikimate + NADPH + H+ (R02413, EC 1.1.1.25). Catalysed by shikimate dehydrogenase: aroE (YBT1518_24115), aroE (YBT1518_32355).
5) Shikimate <=> Shikimate 3-phosphate. ATP + Shikimate <=> ADP + Shikimate 3-phosphate (R02412, EC 2.7.1.71). Catalysed by shikimate kinase: aroK (YBT1518_23375).
6) Shikimate 3-phosphate <=> 5-O-(1-Carboxyvinyl)-3-phosphoshikimate. Phosphoenolpyruvate + Shikimate 3-phosphate <=> Orthophosphate + 5-O-(1-Carboxyvinyl)-3-phosphoshikimate (R03460, EC 2.5.1.19). Catalysed by 3-phosphoshikimate 1-carboxyvinyltransferase: YBT1518_16260.
7) 5-O-(1-Carboxyvinyl)-3-phosphoshikimate <=> Chorismate. 5-O-(1-Carboxyvinyl)-3-phosphoshikimate <=> Chorismate + Orthophosphate (R01714, EC 4.2.3.5). Catalysed by chorismate synthase: YBT1518_08610, YBT1518_16275.

Reaction sequence 22:
1) D-Fructose 6-phosphate <=> D-Glucosamine 6-phosphate. L-Glutamine + D-Fructose 6-phosphate <=> L-Glutamate + D-Glucosamine 6-phosphate (R00768, EC 2.6.1.16). Catalysed by glutamine---fructose-6-phosphate transaminase (isomerizing): YBT1518_00780.
2) D-Glucosamine 6-phosphate <=> alpha-D-Glucosamine 1-phosphate. alpha-D-Glucosamine 1-phosphate <=> D-Glucosamine 6-phosphate (R02060, EC 5.4.2.10). Catalysed by phosphoglucosamine mutase: glmM (YBT1518_00775).

Name of this pathway: Metabolic pathways - Bacillus thuringiensis YBT-1518
KEGG pathway bthu01100
